ubiquinol-10 biosynthesis (prokaryotic) in an organism or community that the file does not name
Subsystem of SGB_006 (petemeng/metagenomics-best-practices), a genome-scale metabolic model of an organism or community that the file does not name. It holds 12 reactions and 3 genes.

reaction | equation | compartment | EC | gene rule | PMID
rxn03391_c0: rxn03391 | S-Adenosyl-L-methionine + 2-Hexaprenyl-6-methoxy-1,4-benzoquinone => H+ + S-Adenosyl-homocysteine + 2-Hexaprenyl-3-methyl-6-methoxy-1,4-benzoquinone | cytosol | 2.1.1.201 | SGB_006__k141_14946_12 | -
rxn03395_c0: S-adenosyl-L-methionine:3-(all-trans-octaprenyl)benzene-1,2-diol 2-O-methyltransferase | S-Adenosyl-L-methionine + 2-Octaprenyl-6-hydroxyphenol <=> H+ + S-Adenosyl-homocysteine + 2-Octaprenyl-6-methoxyphenol | cytosol | 2.1.1.222 | SGB_006__k141_24782_1 | -
rxn05003_c0: S-adenosyl-L-methionine:2-nonaprenyl-3-methyl-5-hydroxy-6-methoxy-1,4-benzoquinone 3-O-methyltransferase | S-Adenosyl-L-methionine + 3-Demethylubiquinone-9 <=> S-Adenosyl-homocysteine + Ubiquinone-9 | cytosol | 2.1.1.64 | SGB_006__k141_24782_1 | -
rxn08353_c0: 5-demethylubiquinone-8 methyltransferase | S-Adenosyl-L-methionine + 2-Octaprenyl-3-methyl-5-hydroxy-6-methoxy-1,4-benzoquinol <=> H+ + S-Adenosyl-homocysteine + Ubiquinol-8 | cytosol | 2.1.1.64 | SGB_006__k141_24782_1 | -
rxn11946_c0: 3-demethylubiquinone-9 3-o-methyltransferase | S-Adenosyl-L-methionine + 2-Octaprenyl-3-methyl-5-hydroxy-6-methoxy-1,4-benzoquinone <=> H+ + S-Adenosyl-homocysteine + Ubiquinone-8 | cytosol | 2.1.1.64 | SGB_006__k141_24782_1 | -
rxn14029_c0: S-adenosyl-L-methionine:3-polyprenylcatechol 1-O-methyltransferase | S-Adenosyl-L-methionine + 3-Polyprenylcatechol <=> H+ + S-Adenosyl-homocysteine + 2-Polyprenyl-6-methoxyphenol | cytosol | 2.1.1.222 | SGB_006__k141_24782_1 | -
rxn15785_c0: R08781 | S-Adenosyl-L-methionine + 2-Polyprenyl-3-methyl-5-hydroxy-6-methoxy-1,4-benzoquinone <=> H+ + S-Adenosyl-homocysteine + Q | cytosol | 2.1.1.64 | SGB_006__k141_24782_1 | -
rxn03397_c0 | S-Adenosyl-L-methionine + 2-Octaprenyl-6-methoxy-1,4-benzoquinone => H+ + S-Adenosyl-homocysteine + 2-Octaprenyl-3-methyl-6-methoxy-1,4-benzoquinone | cytosol | 2.1.1.201 | SGB_006__k141_14946_12 | -
rxn03894_c0: rxn03894 | 4-Hydroxybenzoate + all-trans-Hexaprenyl diphosphate => PPi + H+ + 3-Hexaprenyl-4-hydroxybenzoate | cytosol | 2.5.1.39 | SGB_006__k141_3782_4 | -
rxn05034_c0: solanesyl-diphosphate:4-hydroxybenzoate nonaprenyltransferase | 4-Hydroxybenzoate + Solanesyl diphosphate => PPi + H+ + Nonaprenyl-4-hydroxybenzoate | cytosol | 2.5.1.39 | SGB_006__k141_3782_4 | -
rxn09039_c0: 2-Octaprenyl-6-methoxy-benzoquinol methylase | S-Adenosyl-L-methionine + 2-Octaprenyl-6-methoxy-1,4-benzoquinol => H+ + S-Adenosyl-homocysteine + 2-Octaprenyl3-methyl-6-methoxy- 1,4-benzoquinol | cytosol | 2.1.1.201 | SGB_006__k141_14946_12 | -
rxn15783_c0: R08774 | S-Adenosyl-L-methionine + 2-Polyprenyl-6-methoxy-1,4-benzoquinone => H+ + S-Adenosyl-homocysteine + 2-Polyprenyl-3-methyl-6-methoxy-1,4-benzoquinone | cytosol | 2.1.1.201 | SGB_006__k141_14946_12 | -

Genes: SGB_006__k141_14946_12, SGB_006__k141_24782_1, SGB_006__k141_3782_4